Exchange/demand reaction in Escherichia coli 2848050
Subsystem of AGORA2 Escherichia coli 2848050, a genome-scale metabolic model of Escherichia coli 2848050, version 2.01. It holds 581 reactions and 116 genes.

1. Demand for ATP, Cytosolic (DM_atp_c_)
   ATP + H2O => ADP + H+ + phosphate  (cytosol)

2. DNA replication (dreplication)
   => DNA replication  (cytosol)
   Genes: EC2848050_RS17095 and unknown genes and EC2848050_RS20580 and (EC2848050_RS20585 or WP_000059111.1) and EC2848050_RS03510 and EC2848050_RS02540 and unknown gene and (EC2848050_RS00925 or EC2848050_RS25445) and EC2848050_RS13610 and EC2848050_RS17140 and WP_001717315.1 and EC2848050_RS06110 and (WP_000918827.1 or EC2848050_RS25545 or EC2848050_RS17330) and (EC2848050_RS16900 or EC2848050_RS22495 or WP_000290825.1) and unknown gene and EC2848050_RS21825 and (EC2848050_RS20570 or WP_000072067.1) and (EC2848050_RS12220 or WP_001281218.1) and unknown genes and EC2848050_RS21165 and EC2848050_RS07365

3. Protein biosynthesis (pbiosynthesis)
   => Protein biosynthesis  (cytosol)
   Genes: EC2848050_RS25980 and EC2848050_RS25930 and EC2848050_RS14215 and EC2848050_RS25910 and EC2848050_RS20135 and EC2848050_RS10305 and EC2848050_RS00850 and EC2848050_RS25935 and EC2848050_RS17945 and (EC2848050_RS26000 or EC2848050_RS01350) and EC2848050_RS25925 and EC2848050_RS25985 and EC2848050_RS14700 and EC2848050_RS00105 and EC2848050_RS06060 and EC2848050_RS04915 and EC2848050_RS25945 and EC2848050_RS26010 and EC2848050_RS25900 and (WP_000004432.1 or EC2848050_RS26060) and EC2848050_RS05115 and EC2848050_RS25895 and EC2848050_RS26025 and EC2848050_RS14715 and EC2848050_RS10420 and EC2848050_RS25990 and EC2848050_RS26005 and EC2848050_RS22095 and EC2848050_RS25975 and (EC2848050_RS16360 or EC2848050_RS22925) and EC2848050_RS23330 and unknown gene and EC2848050_RS15130 and EC2848050_RS00090 and EC2848050_RS18555 and EC2848050_RS20140 and EC2848050_RS23320 and unknown gene and EC2848050_RS19740 and (EC2848050_RS11600 or EC2848050_RS23805) and (EC2848050_RS21830 or EC2848050_RS01355) and EC2848050_RS09510 and EC2848050_RS09110 and EC2848050_RS13565 and unknown gene and EC2848050_RS23665 and EC2848050_RS18250 and EC2848050_RS22090 and EC2848050_RS09495 and EC2848050_RS25940 and EC2848050_RS18775 and EC2848050_RS18560 and EC2848050_RS03520 and EC2848050_RS09485 and EC2848050_RS25950 and EC2848050_RS09480 and EC2848050_RS25970 and EC2848050_RS26015 and EC2848050_RS18045 and unknown gene and EC2848050_RS22100 and EC2848050_RS17325 and EC2848050_RS03000 and EC2848050_RS25965 and EC2848050_RS25905 and EC2848050_RS18050 and EC2848050_RS25890 and EC2848050_RS20590 and EC2848050_RS00945 and EC2848050_RS23335 and EC2848050_RS25955 and EC2848050_RS25960 and EC2848050_RS25920 and EC2848050_RS09500 and EC2848050_RS25915 and EC2848050_RS19735 and EC2848050_RS18245

4. RNA transcription (rtranscription)
   => RNA transcription  (cytosol)
   Genes: (WP_001031055.1 or EC2848050_RS17965) and EC2848050_RS12930 and EC2848050_RS22105 and EC2848050_RS14705 and (EC2848050_RS17335 or WP_001479558.1) and unknown genes and EC2848050_RS26020 and EC2848050_RS17280 and (EC2848050_RS20595 or WP_000239730.1) and EC2848050_RS14495 and EC2848050_RS22110 and unknown gene

Boundary reactions, cytosol, leaves the system: 4-Hydroxy-benzyl alcohol; 5-deoxyribose; 5-Methylthio-D-ribose; S-Adenosyl-4-methylthio-2-oxobutanoate; glycolaldehyde; Hydroquinone; Sodium; Biotin; 5-Deoxyadenosine; glycine betaine; KDO(2)-lipid IV(A) with laurate; [ThiS protein].

Boundary reactions, cytosol, both ways: 4,5-dihydroxy-2,3-pentanedione; Produced biomass; Peptidoglycan polymer (n-1 subunits); 5,6-Dimethylbenzimidazole; Sulfur; Thiocarboxy-[ThiS protein].

Boundary reactions, extracellular space, both ways: 1,5-Diaminopentane; 1-hydroxy S-ibuprofen; 1-hydroxy S-ibuprofen-glucuronide; 1-OH-midazolam-glucuronide; 1-OH-midazolam; 2-Dehydro-3-deoxy-D-gluconate; 2-Demethylmenaquinone 8; 2-hydroxy-atorvastatin-acid / ortho-hydroxy-atorvastatin acid; 2-hydroxy-atorvastatin-acyl-glucuronide; 2-hydroxy-atorvastatin-lactone / ortho-hydroxy-atorvastatin lactone; 2-hydroxy-atorvastatin-lactone-glucuronide; 2-hydroxy-S-ibuprofen; 2-hydroxy S-ibuprofen-glucuronide; 2-Hydroxyphenylacetate; 2-Oxobutanoate; 2-Hydroxycarbamazepine; 2-Hydroxy Carbamazepine Glucuronide; 2-Hydroxymetronidazole; 2-Hydroxymetronidazole Glucuronide; (3,4-dihydroxyphenyl)acetate; 3-hydroxy S-ibuprofen; 3-hydroxy S-ibuprofen-glucuronide; 3-Hydroxyphenylacetate; 3-methoxy-acetaminophen; 3-Hydroxycarbamazepine; 3-Hydroxy Carbamazepine Glucuronide; 3-Hydroxydesloratadine; 3-Hydroxydesloratadine Glucuronide; 3-Hydroxy N-Desethylamiodarone (3-Hydroxy_MDEA) (M8); 3-Hydroxy N-Desethylamiodarone Glucuronide (3-Hydroxy_MDEA_Glc) (M15); 3-Hydroxymorphinan; 3-Hydroxymorphinan O-Glucuronide; 4-Aminobutanoate; 4-Aminobenzoate; 4-Dehydroxytempol; 4-Dehydroxytempol 1-O-Glucuronide; 4-OH-midazolam-glucuronide; (4-hydroxyphenyl)acetaldehyde; 4-Hydroxydiclofenac; 4-Hydroxydiclofenac Glucuronide; 4-Hydroxybenzyl Ketoprofen; 4-Hydroxybenzyl Ketoprofen Glucuronide; 4-Hydroxy Levamisole (M1); 4-Hydroxy Levamisole Glucuronide; 4-Hydroxymethamphetamine; 4-Hydroxymethamphetamine Glucuronide; 4-Hydroxypropanolol; 4-Hydroxypropranolol Glucuronide; 4-Hydroxytriazolam; 4-Hydroxy Triazolam Glucuronide; 4-Hydroxyvoriconazole; 4-Hydroxyvoriconazole Glucuronide; 4-OH-midazolam; 5-Aminosalicylic Acid (Mesalamine); 5-Fluorouracil; 5-Methyltetrahydrofolate; 5-Hydroxy-Sulfapyridine; 5-Hydroxy-Sulfapyridine-O-Glucuronide; 5-hydroxy-fluvastatin; 5-hydroxy-fluvastatin-glucuronide; 6-beta-OH-gliclazide; 6-beta-OH-gliclazide-glucuronide; 6-hydroxy-fluvastatin; 6-hydroxy-fluvastatin-glucuronide; 7-Aminoclonazepam; 7-beta-OH-gliclazide; 7-beta-OH-gliclazide-glucuronide; 7-Dehydrochenodeoxycholate; 3alpha,12alpha-Dihydroxy-7-oxo-5beta-cholanate; 7-hydroxy-Efavirenz; 7-hydroxy-Efavirenz Glucuronide; 8,14-Dihydroxyefavirenz; 8,14-Dihydroxyefavirenz Glucuronide; 8-hydroxy-Efavirenz; 8-hydroxy-Efavirenz Glucuronide; chenodeoxycholate; L-cysteate(1-); N-Hydroxylated Phenacetin; N-Hydroxylated Phenacetin Glucuronide; R-6-Hydroxywarfarin; R-6-Hydroxywarfarin Glucuronate; R-7-Hydroxywarfarin; R-7-Hydroxy Warfarin Glucuronate; R-8-Hydroxywarfarin; R-8-Hydroxywarfarin Glucuronate; S-4-Hydroxywarfarin; S-4-Hydroxywarfarin Glucuronate; S-6-Hydroxywarfarin; S-6-Hydroxywarfarin Glucuronate; Acetate; N-Acetyl-5-Aminosalicylic Acid; Acetyl 4-Aminobenzoylglycine; Acetyl 4-Aminobenzoylglycine Glucuronide; Acetaldehyde; N-acetyl-D-glucosamine; N-Acetylisoniazid; acetaminophen/ paracetamol; Acetaminophen Glucuronide; Acetaminophen glucuronide; Adenosine; Adenosylcobalamin; 2-Oxoglutarate; D-alanine; L-alanine; L-alanyl-L-aspartate; L-alanyl-L-glutamine; L-alanyl-L-glutamate; L-alanylglycine; L-alanyl-L-histidine; L-alanyl-L-leucine; L-alanyl-L-threonine; Allantoin; 4-Hydroxyalprazolam; 4-Hydroxyalprazolam Glucuronide; Alpha-Hydroxyalprazolam; Alpha-Hydroxyalprazolam Glucuronide; Desmethylalfentanil (AM14); Desmethylalfentanil Glucuronide (AM14 Glucuronide); AM1c (cyclosporine); AM1c-glucuronide (cyclosporine); N-(4-Hydroxyphenyl)Propanamide (AM5); N-(4-Hydroxyphenyl)Propanamide Glucuronide (AM5 Glucuronide); Desmethylnoralfentanil (AM6); Desmethylnoralfentanil Glucuronide (AM6 Glucuronide); Amiodarone; Carboxylamiodarone (M12); Carboxylamiodarone Glucuronide (M19); Amiodarone Glucuronide (M16); 4-Aminobenzoylglycine; 4-Aminobenzoylglycine Glucuronide; Oxidation Product Of M3 M6; Amantadine M6 Glucuronide; 7-Amino Nitrozepam; L-arabinose; Arbutin; L-arginine; L-asparagine; arsenite; arsenate; L-aspartate; atorvastatin-acid; atorvastatin-acyl-glucuronide / G2; atorvastatin-ether-glucuronide -G1; atorvastatin-lactone; atorvastatin-lactone-ether-glucuronide / G3; (Bis-(P-Hydroxyphenyl)-Pyridyl-2-Methane; Bis-(P-Hydroxy-Phenyl)-Pyridyl-2-Methane Glucuronide; BILR 355; BILR M10; BILR M12.

Boundary reactions, extracellular space, both ways: BILR M14; BILR M15; BILR M16; BILR M7; Bosentan; Bosentan Glucuronide; Biotin; butanesulfonate; benzoate; Benzoic Acid Glucuronide; Benzamide; calcium(2+); S-carboxy ibuprofen; S-carboxy ibuprofen glucuronide; Cob(I)alamin; Cob(II)alamin; Carbamazepine; Carbamazepine Glucuronide; Cadmium; CD6168; CD6168 Glucuronide; cellobiose; L-cysteinylglycine; Chloramphenicol; Chloramphenicol 3-Glucuronide; Choline; Cholate; Citrate; Chloride; Celecoxib; Carboxycelecoxib; Carboxycelecoxib Glucuronide; Celecoxib Glucuronide; Clopidogrel Carboxylic Acid; Clopidogrel Acyl-Beta-D-Glucuronide; Carbon dioxide; Co2+; L-Carnitine; cerivastatin-M1; cerivastatin-M23; crotonobetaine; Cu2+; cerivastatin-M1-glucuronide; cerivastatin-M23-glucuronide; Cyanate; Cytidine; Clonazepam; Deaminated Amiodarone (M5); Deaminated Amiodarone Glucuronide (M14); 2-deoxyadenosine; Diclofenac; Diclofenac Acyl Glucuronide; deoxycholic acid; Deoxycytidine; Di-N-Desethylamiodarone (DDEA); Di-N-Desethylamiodarone Glucuronide Conjugate (DDEA_Glc); Desmethylastemizole; Desmethylastemozole Glucuronide; Gemcitabine; 2,2-Difluorodeoxyuridine; glycochenodeoxycholate; Deoxyguanosine; 5,6-Dihydro-5-fluorouracil; 2,3-dihydroxicinnamic acid; 3-(2,3-Dihydroxyphenyl)propanoate; Digoxin; Digoxin 16-Glucuronide; Deoxyinosine; Deleobuvir; Deleobuvir Glucuronide; Dimethylamine; Dimethyl sulfide; Dimethyl sulfoxide; 5-O-Desmethyl Donepezil; 6-O-Desmethyldonepezil; Donepezil Metabolite M11; Donepezil Metabolite M12; Donepezil Metabolite M13; Donepezil Metabolite M14; Donepezil Metabolite M9; Etravarine Dihydroxylated (M4, M5, M6); Etravarine Dihydroxylated Glucuronide; Dihydroxyvoriconazole; Dihydroxyvoriconazole Glucuronide; 2-deoxy-D-ribose; Deoxyuridine; Dextrorphan; Dextrorphan O-Glucuronide; Efavirenz; Efavirenz Glucuronide; Eltrombopag; Eltrombopag Glucuronide (M2); Eltrombopag M3 (Glucuronide Conjugate); Eltrombopag M4 (Glucuronide Conjugate); Estradiol c; 17beta-estradiol 3-glucosiduronic acid; Estriol c; 16-Glucuronide-estriol; Estrone cytosol; estrone 3-glucosiduronic acid; Ethanolamine; ethanesulfonate; Ethanol; Ezetimibe; Ezetimibe Glucuronide; formaldehyde; 5-Fluorocytosine; Fe2+; Fe3+; Ferrichrome; Folate; Formate; D-Fructose; D-Fructuronate; L-Fucose 1-phosphate; Fumarate; fluvastatin; fluvstatin-glucuronide; des-isopropyl-dihydro-fluvastatin-tetranor; des-isopropyl-dihydro-fluvastatin-tetranor-glucuronide; D-Glucose 6-phosphate; D-Galactose; D-Galactarate; D-Galactonate; galactitol; D-Galacturonate; D-Glucosamine; gamma-butyrobetaine; glycocholate; glucuronide-conjugate of 3-methoxy-acetaminophen; D-glucose; D-gluconate; D-glucarate(2-); D-glucuronate; L-glutamine; Galantamine; Galantamine Glucuronide; L-glutamate; Glycine; Glycyl-L-asparagine; Glycyl-L-aspartate; glycine betaine; Glycerol; Glycerol 3-phosphate; Gly-Cys; Glycyl-L-glutamine; Glycyl-L-glutamate; Glycylleucine; Glycyl-L-methionine; Glycylphenylalanine.

Boundary reactions, extracellular space, both ways: Glycylproline; Glycyl-L-tyrosine; Gemfibrozil; Gemfibrozil 1-O-Beta-Glucuronide; Gemfibrozil M1 (4-Ring Hydroxylated Metabolite); Gemfibrozil M2 (Benzyl Alcohol Metabolite); Gemfibrozil M3 (Benzoic Acid Metabolite); M3 Glucuronide; M2 Glucuronide; M1 Glucuronide; Guanosine; glucuronide-thiomethyl-acetaminophen conjugate; proton; Hydrogen; Water; Hexadecanoate (n-C16:0); hexanesulfonate; Hg2+; L-histidine; Hesperetin; Hesperetin 3,7-Diglucuronide; Hesperetin 3-O-Glucuronide (Aglycone Of Hesperidin); Hesperetin 3-O-Sulfate; Hesperetin 3-O-Glucuronide 7-Sulfate; Hesperetin 7-O-Glucuronide (Aglycone Of Hesperidin); Hesperetin 7-O-Sulfate; Hesperetin 7-O-Glucuronide 3-Sulfate; Hypoxanthine; ibuprofen-S; ibuprofen acyl glucuronide; L-Idonate; L-isoleucine; Indomethacin; Indomethacin Glucuronide; indole-3-acetate; Indole; Inosine; Indinavir; Indanyl Glucuronide M1; Isethionic acid; Isoniazid; Isosorbide 5-Mononitrate; Isosorbide 5-Mononitrate 2-Beta-D-Glucuronide; potassium; Ketoprofen (2-(3-Benzoylphenyl)Propionic Acid); Ketoprofen Glucuronide; D-lactate; L-lactate; Lactulose; Lactose; L-leucine; Losartan-E3174/ losartan-M6; Losartan; Losartan-N1-glucuronide; Losartan-M4 (glucuronide derivative); Losartan-N2-glucuronide / Losartan-M7; L-lysine; L-malate; Maltose; Maltohexaose; maltotriose; D-Mannose; D-Mannose 6-phosphate; mannotriose (beta-1,4); Midazolam; Midazolam Glucuronide; Midazolam-Glucuronide; Melibiose; methanol; D-Methionine; L-methionine; L-methionyl-L-alanine; L-methionine-R-sulfoxide; L-Methionine Sulfoxide; magnesium; Misonidazole; Misonidazole Glucuronide; Mn2+; D-Mannitol; 3-(n-Morpholino)Propanesulfonic Acid; Menaquinone 7; Menaquinone 8; Morphine; Morphine 3-Glucuronide; Morphine 6-Glucuronide; methanesulfonate; Metronidazole; Metronidazole Beta-D-Glucuronide; Sodium; Nicotinate; Nicotinamide; Nitrosochloramphenicol; Ammonium; NMN; Nitrite; Nitrate; Nisoldipine (M5); Nisoldipine (M5) Glucuronide; Norverapamil; Norverapamil Glucuronide; Nitrazepam, Benzalin, Neozepam; O2; octadecanoate (n-C18:0); O-Desmethylepigalantamine; O-Desmethylepigalantamine Glucuronide; O-Desmethylgalantamine; O-Desmethylgalantamine Glucuronide; Etravarine Monohydroxylated (M1, M2, M3); Etravarine Monohydroxylated Glucuronide (M7); P-Hydroxyphenobarbital; Phenobarbital O-Glucuronide; Ornithine; oxalate(2-); phenylacetate; Lead; p-Cresol; L-phenylalanine; Protoheme; p-hydroxyphenylpropionic acid; 3-(3-Hydroxyphenyl)Propionate Glucuronide; Phenacetin Glucuronide; hydrogenphosphate; Pimelate; (R)-Pantothenate; Propionate; Diphosphate; Phenylpropanoate; L-proline; Probenecid; Probenecid Acyl Beta-D-Glucuronide; Prontosil; Prontosil Glucuronide; Propranolol; Propranolol Glucuronide; Paroxetine Mi; Paroxetine Mii; Paroxetine Mii Glucuronide; Paroxetine Mi Glucuronide; Putrescine; pitavastatin; pitavastatin-glucuronide; pravastatin; pravastatin glucuronide; Pyridoxamine; Pyridoxal; Pyridoxine; R406; Lactam N-Glucuronide Of R406; R529; Glucuronide R529.

Boundary reactions, extracellular space, both ways: R788 (Fostamatinib); Regorafenib; regorafenib-N-ß-glucuronide; Repaglinide; Repaglinide Acyl-Beta-D-Glucuronide; D-ribose; Riboflavin; L-Rhamnose; SKF 104557 (N-Despropyl Ropinirole); SKF 104557 Carbamyl Glucuronide; SKF 96990; SKF 96990 Glucuronide; Hydroxy Ropinirole; SKF 89124 Glucuronide; rosuvastatin; rosuvastatin-glucuronide; Salicin; Sb-611855 (Intermediate Of M3); Sb_Y (Intermediate Of M4); D-glucitol; SCH 488128; SCH 57871; SCH 57871 Glucuronide; selenate; selenite; D-serine; L-serine; Nw 1689 (N-Dealkylated Safinamide); Nw 1689 Acyl Glucuronide; Sulfathiazole; Sulfathiazole Glucuronide; Siroheme; simvastatin-acyl-glucuronide; 2-Sulfamoylacetylphenol; 2-Sulfamoylacetylphenol Glucuronide; simvastatin dihydroxy acid form; SN-38; SN38 glucuronide; sulfate; Spermidine; Sulfinpyrazone; Sulfinpyrazone Glucuronide; Sulfinpyrazone Sulfone; Sulfinpyrazone Sulfone Glucuronide; Sitagliptin; Sitagliptin M3 (Ether Glucuronide Conjugate Of A Hydroxylated Derivative); Sitagliptin M4 (N-Carbomyl Glucuronide Conjugate); Stachyose; Succinate; Sucrose; sulfoacetate; D-Tagaturonate; N-(2-Methyl-3-Chlorophenyl)-Anthranilic Acid; Taurine; taurocholate; taurochenodeoxycholate; Taurodeoxycholic acid; Troglitazone; Troglitazone Glucuronide; 5,6,7,8-Tetrahydrofolate; Thiamin; L-threonine; thiomethyl-sulphoxide-conjugate-acetaminophen; Thymidine; Tolfenamic Acid; Tolfenamic Acid 1A; Tolfenamic Acid 1B; Tolfenamic Acid 1X; Tolfenamic Acid 2; Tolfenamic Acid 2A; Tolfenamic Acid 3; Tolfenamic Acid 4; N-(2-Hydroxymethyl-3-Chlorophenyl)-Anthranilic Acid; N-(2-Hydroxymethyl-3-Chloro-4-Hydroxyphenyl)-Anthranilic Acid; N-(2-Formyl-3-Chlorophenyl) Anthranilic Acid; N-(2-Methyl-3- Chloro-4-Hydroxyphenyl)-Anthranilic Acid; Tolfenamic Acid M4A; N-(2-Methyl-3-Chloro-5-Hydroxyphenyl)-Anthranilic Acid; Tolfenamic Acid M5A; Tolfenamic Acid M5B; N-(2-Carboxy-3-Chlorophenyl)-Anthranilic Acid; N-(2-Methyl-3-Chloro-4-Metoxyphenyl)-Anthranilic Acid; Telmisartan; Telmisartan Glucuronide; trimethylamine; thiomethyl-conjugate-acetaminophen; Trimethylamine N-oxide; Tolcapone; Tolcapone N-Acetyl Amino Metabolite; Tolcapone N-Acetyl Amino Glucuronide; Tolcapone Amine Derivative; Tolcapone Amine Glucuronide; Tolcapone 3-Beta-D-Glucuronide; Tempol 1-O-Glucuronide And 4-O-Glucoside; Tempol 4-O-Glucoside; Tempol 4-O-Glucuronide; Tempol Hydroxylamine; Trehalose; L-tryptophan; thiomethyl-sulphoxide-acetaminophen-glucuronide; thiosulfate(2-); tetradecanoate (n-C14:0); L-tyrosine; uracil; Uridine; L-valine; Xanthine; aldehydo-D-xylose; Zinc.